BiGGr 316435_58: Glutamate metabolism
Organism: Escherichia coli Nissle 1917 (genome 316435.58)
4 reactions and 6 genes.
The model file names no subsystems; reactions are grouped by the subsystem or pathway that their identifiers have in BiGG, VMH, KEGG or MetaCyc, so a group may be only a fragment of its pathway.

reaction | equation | compartment | EC | gene rule | PMID
GLUNpp: glutaminase | L-glutamine + H2O => L-glutamate(1-) + ammonium | periplasm | 1.4.1.13, 1.4.7.1, 3.5.1.2 | KGLFJDOJ_01574 | -
GLUDC: Glutamate Decarboxylase | L-glutamate(1-) + hydron => gamma-aminobutyric acid + CO2 | cytosol | 4.1.1.15 | KGLFJDOJ_02253 or KGLFJDOJ_00072 | -
GLUSy: glutamate synthase (NADPH) | 2-oxoglutarate(2-) + L-glutamine + hydron + NADPH(4-) => 2 L-glutamate(1-) + NADP(3-) | cytosol | 1.4.1.13 | KGLFJDOJ_01936 and KGLFJDOJ_01935 | -
GLNS: glutamine synthetase | ATP(4-) + L-glutamate(1-) + ammonium => ADP(3-) + L-glutamine + hydron + phosphate | cytosol | 6.3.1.2 | KGLFJDOJ_02643 | -